Riboflavin metabolism - Vreelandella venusta Y2
KEGG pathway hhh00740
Organism: Vreelandella venusta Y2 (Prokaryotes > Bacteria > other Gammaproteobacteria > Vreelandella)
Projected from a reference pathway through KEGG orthologs, so not all of it need apply to this organism.
Only part of this genome's gene assignments is listed here.
Class: Metabolism > Metabolism of cofactors and vitamins

## Riboflavin biosynthesis, plants and bacteria, GTP => riboflavin/FMN/FAD (module M00125, complete in this genome)
1. GTP => 2,5-Diamino-6-(5-phospho-D-ribosylamino)pyrimidin-4(3H)-one. GTP + 4 H2O <=> Formate + 2,5-Diamino-6-(5-phospho-D-ribosylamino)pyrimidin-4(3H)-one + 2 Orthophosphate (R00425, EC 3.5.4.25). Catalysed by GTP cyclohydrolase II: ribA (CLM76_06545), CLM76_11100; 3,4-dihydroxy 2-butanone 4-phosphate synthase / GTP cyclohydrolase II: ribB (CLM76_18045).
2. 2,5-Diamino-6-(5-phospho-D-ribosylamino)pyrimidin-4(3H)-one => 5-Amino-6-(5'-phosphoribosylamino)uracil. 2,5-Diamino-6-(5-phospho-D-ribosylamino)pyrimidin-4(3H)-one + H2O <=> 5-Amino-6-(5'-phosphoribosylamino)uracil + Ammonia (R03459, EC 3.5.4.26). Catalysed by diaminohydroxyphosphoribosylaminopyrimidine deaminase / 5-amino-6-(5-phosphoribosylamino)uracil reductase: CLM76_11095, ribD (CLM76_18050).
3. 5-Amino-6-(5'-phosphoribosylamino)uracil => 5-Amino-6-(5'-phospho-D-ribitylamino)uracil. 5-Amino-6-(5'-phospho-D-ribitylamino)uracil + NADP+ <=> 5-Amino-6-(5'-phosphoribosylamino)uracil + NADPH + H+ (R03458, EC 1.1.1.193). Catalysed by diaminohydroxyphosphoribosylaminopyrimidine deaminase / 5-amino-6-(5-phosphoribosylamino)uracil reductase: CLM76_11095, ribD.
4. 5-Amino-6-(5'-phospho-D-ribitylamino)uracil => 5-Amino-6-(1-D-ribitylamino)uracil. 5-Amino-6-(5'-phospho-D-ribitylamino)uracil + H2O <=> 5-Amino-6-(1-D-ribitylamino)uracil + Orthophosphate (R07280, EC 3.1.3.104). Catalysed by FMN hydrolase / 5-amino-6-(5-phospho-D-ribitylamino)uracil phosphatase: CLM76_06275.
5. New starting compound: D-Ribulose 5-phosphate => L-3,4-Dihydroxybutan-2-one 4-phosphate. D-Ribulose 5-phosphate <=> L-3,4-Dihydroxybutan-2-one 4-phosphate + Formate (R07281, EC 4.1.99.12). Catalysed by 3,4-dihydroxy 2-butanone 4-phosphate synthase / GTP cyclohydrolase II: ribB.
6. 5-Amino-6-(1-D-ribitylamino)uracil + L-3,4-Dihydroxybutan-2-one 4-phosphate => 6,7-Dimethyl-8-(D-ribityl)lumazine. 5-Amino-6-(1-D-ribitylamino)uracil + L-3,4-Dihydroxybutan-2-one 4-phosphate <=> 6,7-Dimethyl-8-(D-ribityl)lumazine + 2 H2O + Orthophosphate (R04457, EC 2.5.1.78). Catalysed by 6,7-dimethyl-8-ribityllumazine synthase: CLM76_18040.
7. 6,7-Dimethyl-8-(D-ribityl)lumazine => Riboflavin. 2 6,7-Dimethyl-8-(D-ribityl)lumazine <=> Riboflavin + 5-Amino-6-(1-D-ribitylamino)uracil (R00066, EC 2.5.1.9). Catalysed by riboflavin synthase: CLM76_14365.
8. Riboflavin => FMN. ATP + Riboflavin <=> ADP + FMN (R00549, EC 2.7.1.26). Catalysed by riboflavin kinase / FMN adenylyltransferase: CLM76_03185.
9. FMN => FAD. ATP + FMN <=> Diphosphate + FAD (R00161, EC 2.7.7.2). Catalysed by riboflavin kinase / FMN adenylyltransferase: CLM76_03185.

## Further reactions
  FMN => Riboflavin. FMN + H2O <=> Riboflavin + Orthophosphate (R00548, EC 3.1.3.102). Catalysed by FMN hydrolase / 5-amino-6-(5-phospho-D-ribitylamino)uracil phosphatase: CLM76_06275.
  FMN => Reduced FMN. Reduced FMN + NAD+ <=> FMN + NADH + H+ (R05705, EC 1.5.1.36). Catalysed by 4-hydroxyphenylacetate 3-hydroxylase, reductase component: CLM76_06925.
  Dimethylallyl phosphate + Reduced FMN => Prenylated FMNH2. Dimethylallyl phosphate + Reduced FMN <=> Prenylated FMNH2 + Orthophosphate (R11225, EC 2.5.1.129). Catalysed by flavin prenyltransferase: CLM76_13855.
  Riboflavin => Reduced riboflavin. Reduced riboflavin + NAD+ <=> Riboflavin + NADH + H+ (R09750, EC 1.5.1.36). Catalysed by 4-hydroxyphenylacetate 3-hydroxylase, reductase component: CLM76_06925.
  FAD => FADH2. FADH2 + NAD+ <=> FAD + NADH + H+ (R09748, EC 1.5.1.36). Catalysed by 4-hydroxyphenylacetate 3-hydroxylase, reductase component: CLM76_06925.
  Dimethylallyl diphosphate => Dimethylallyl phosphate. Dimethylallyl diphosphate + H2O <=> Dimethylallyl phosphate + Orthophosphate (R12896, EC 3.6.1.-). Catalysed by ADP-ribose diphosphatase: nudF (CLM76_17465).
  Prenol => Dimethylallyl phosphate. Prenol + ATP <=> Dimethylallyl phosphate + ADP (R12897, EC 2.7.1.-). Catalysed by hydroxyethylthiazole kinase: CLM76_04270.

## Modules complete in this genome
  Riboflavin biosynthesis, plants and bacteria, GTP => riboflavin/FMN/FAD (M00125)
